A KEGG organism pathway
Organism: Acinetobacter baumannii AB5075-UW (Prokaryotes > Bacteria > other Gammaproteobacteria > Acinetobacter)
The steps and any description are KEGG's general ones. This genome's genes are matched to them by orthology.

[Reaction sequence 1]
1) Acetyl-CoA + Oxaloacetate <=> Citrate. Citrate + CoA <=> Acetyl-CoA + H2O + Oxaloacetate (R00351, EC 2.3.3.1, 2.3.3.5). Catalysed by citrate synthase: gltA (ABUW_0867); 2-methylcitrate synthase: prpC (ABUW_3807).
2) Citrate => Isocitrate. Citrate <=> cis-Aconitate + H2O (R01325, EC 4.2.1.3). Catalysed by aconitate hydratase 2 / 2-methylisocitrate dehydratase: acnB (ABUW_1593); aconitate hydratase A / 2-methylisocitrate dehydratase: acnA (ABUW_3346). Then: Isocitrate <=> cis-Aconitate + H2O (R01900, EC 4.2.1.3). Catalysed by aconitate hydratase 2 / 2-methylisocitrate dehydratase: acnB; aconitate hydratase A / 2-methylisocitrate dehydratase: acnA. Alternatively: Citrate <=> Isocitrate (R01324, EC 4.2.1.3). Catalysed by aconitate hydratase 2 / 2-methylisocitrate dehydratase: acnB; aconitate hydratase A / 2-methylisocitrate dehydratase: acnA.
3) Isocitrate => 2-Oxoglutarate. Isocitrate + NADP+ <=> Oxalosuccinate + NADPH + H+ (R01899, EC 1.1.1.42). Catalysed by isocitrate dehydrogenase: idh (ABUW_1072), icd (ABUW_1074). Then: Oxalosuccinate <=> 2-Oxoglutarate + CO2 (R00268, EC 1.1.1.42). Catalysed by isocitrate dehydrogenase: idh, icd. Alternatively: Isocitrate + NADP+ <=> 2-Oxoglutarate + CO2 + NADPH + H+ (R00267, EC 1.1.1.42). Catalysed by isocitrate dehydrogenase: idh, icd.
4) 2-Oxoglutarate + Enzyme N6-(lipoyl)lysine => [Dihydrolipoyllysine-residue succinyltransferase] S-succinyldihydrolipoyllysine. 2-Oxoglutarate + Thiamin diphosphate <=> 3-Carboxy-1-hydroxypropyl-ThPP + CO2 (R00621, EC 1.2.4.2). Catalysed by 2-oxoglutarate dehydrogenase E1 component: sucA (ABUW_0872). Then: 3-Carboxy-1-hydroxypropyl-ThPP + Enzyme N6-(lipoyl)lysine <=> [Dihydrolipoyllysine-residue succinyltransferase] S-succinyldihydrolipoyllysine + Thiamin diphosphate (R03316, EC 1.2.4.2). Catalysed by 2-oxoglutarate dehydrogenase E1 component: sucA. Alternatively: 2-Oxoglutarate + Enzyme N6-(lipoyl)lysine <=> [Dihydrolipoyllysine-residue succinyltransferase] S-succinyldihydrolipoyllysine + CO2 (R01700, EC 1.2.4.2). Catalysed by 2-oxoglutarate dehydrogenase E1 component: sucA.
5) [Dihydrolipoyllysine-residue succinyltransferase] S-succinyldihydrolipoyllysine => Succinyl-CoA + Enzyme N6-(dihydrolipoyl)lysine. Succinyl-CoA + Enzyme N6-(dihydrolipoyl)lysine <=> CoA + [Dihydrolipoyllysine-residue succinyltransferase] S-succinyldihydrolipoyllysine (R02570, EC 2.3.1.61). Catalysed by 2-oxoglutarate dehydrogenase E2 component (dihydrolipoamide succinyltransferase): sucB (ABUW_0873).
6) Enzyme N6-(dihydrolipoyl)lysine => Enzyme N6-(lipoyl)lysine. Enzyme N6-(dihydrolipoyl)lysine + NAD+ <=> Enzyme N6-(lipoyl)lysine + NADH + H+ (R07618, EC 1.8.1.4). Catalysed by dihydrolipoyl dehydrogenase: ABUW_0513, lpdA1 (ABUW_0874), lpdA2 (ABUW_2128).
7) Succinyl-CoA <=> Succinate. ATP + Succinate + CoA <=> ADP + Orthophosphate + Succinyl-CoA (R00405, EC 6.2.1.5). Catalysed by succinyl-CoA synthetase alpha subunit: sucD (ABUW_0876); succinyl-CoA synthetase beta subunit: sucC (ABUW_0875). Alternatively: Succinyl-CoA + Acetate <=> Acetyl-CoA + Succinate (R10343, EC 2.8.3.18). Catalysed by succinyl-CoA:acetate CoA-transferase: ABUW_0255.
8) Succinate <=> Fumarate. Quinone + Succinate <=> Hydroquinone + Fumarate (R02164, EC 1.3.5.1). Catalysed by succinate dehydrogenase flavoprotein subunit: sdhA (ABUW_0870); succinate dehydrogenase iron-sulfur subunit: sdhB (ABUW_0871); succinate dehydrogenase cytochrome b subunit: sdhC (ABUW_0868); succinate dehydrogenase membrane anchor subunit: sdhD (ABUW_0869).
9) Fumarate <=> (S)-Malate. (S)-Malate <=> Fumarate + H2O (R01082, EC 4.2.1.2). Catalysed by fumarate hydratase, class I: fumA (ABUW_3397); fumarate hydratase, class II: fumC (ABUW_1722).
10) (S)-Malate => Oxaloacetate. (S)-Malate + NAD+ <=> Oxaloacetate + NADH + H+ (R00342, EC 1.1.1.37). Catalysed by malate dehydrogenase: mdh (ABUW_0467). Alternatively: (S)-Malate + Quinone <=> Oxaloacetate + Hydroquinone (R00361, EC 1.1.5.4). Catalysed by malate dehydrogenase (quinone): mqo (ABUW_2973).

[Reaction sequence 2]
1) Oxaloacetate + Propanoyl-CoA <=> 2-Methylcitrate. 2-Methylcitrate + CoA <=> Propanoyl-CoA + Oxaloacetate + H2O (R00931, EC 2.3.3.5). Catalysed by 2-methylcitrate synthase: prpC.
2) 2-Methylcitrate => 2-Methyl-trans-aconitate. 2-Methylcitrate <=> 2-Methyl-trans-aconitate + H2O (R11263, EC 4.2.1.117). Catalysed by 2-methylcitrate dehydratase (2-methyl-trans-aconitate forming): acnD (ABUW_3806).
3) 2-Methyl-trans-aconitate <=> (Z)-But-2-ene-1,2,3-tricarboxylate (R11264, EC 5.3.3.-). Catalysed by 2-methylaconitate isomerase: prpF (ABUW_0818).
4) (Z)-But-2-ene-1,2,3-tricarboxylate <=> (2S,3R)-3-Hydroxybutane-1,2,3-tricarboxylate. (2S,3R)-3-Hydroxybutane-1,2,3-tricarboxylate <=> (Z)-But-2-ene-1,2,3-tricarboxylate + H2O (R04425, EC 4.2.1.99). Catalysed by aconitate hydratase 2 / 2-methylisocitrate dehydratase: acnB; aconitate hydratase A / 2-methylisocitrate dehydratase: acnA.
5) (2S,3R)-3-Hydroxybutane-1,2,3-tricarboxylate <=> Succinate. (2S,3R)-3-Hydroxybutane-1,2,3-tricarboxylate <=> Pyruvate + Succinate (R00409, EC 4.1.3.30). Catalysed by isocitrate/methylisocitrate lyase: aceA (ABUW_2888); methylisocitrate lyase: prpB (ABUW_3808).
6) Succinate <=> Fumarate. Reaction R02164 (sdhA, sdhB, sdhC, sdhD), as in step 8 of reaction sequence 1.
7) Fumarate <=> (S)-Malate. Reaction R01082 (fumA, fumC), as in step 9 of reaction sequence 1.
8) (S)-Malate => Oxaloacetate. Reaction R00342 (mdh), as in step 10 of reaction sequence 1. Alternatively: Reaction R00361 (mqo), as in step 10 of reaction sequence 1.

[Reaction sequence 3]
1) D-Fructose 6-phosphate + D-Glyceraldehyde 3-phosphate <=> D-Erythrose 4-phosphate + D-Xylulose 5-phosphate (R01067, EC 2.2.1.1). Catalysed by transketolase: tkt (ABUW_2295), ABUW_2927, ABUW_2928.
2) D-Erythrose 4-phosphate + D-Fructose 6-phosphate <=> Sedoheptulose 7-phosphate + D-Glyceraldehyde 3-phosphate. Sedoheptulose 7-phosphate + D-Glyceraldehyde 3-phosphate <=> D-Erythrose 4-phosphate + D-Fructose 6-phosphate (R08575, EC 2.2.1.2). Catalysed by transaldolase: tal (ABUW_1671).
3) Sedoheptulose 7-phosphate + D-Glyceraldehyde 3-phosphate <=> D-Ribose 5-phosphate + D-Xylulose 5-phosphate (R01641, EC 2.2.1.1). Catalysed by transketolase: tkt, ABUW_2927, ABUW_2928.
4) D-Xylulose 5-phosphate <=> D-Ribulose 5-phosphate. D-Ribulose 5-phosphate <=> D-Xylulose 5-phosphate (R01529, EC 5.1.3.1). Catalysed by ribulose-phosphate 3-epimerase: rpe (ABUW_3231).
5) D-Ribulose 5-phosphate <=> D-Ribose 5-phosphate. D-Ribose 5-phosphate <=> D-Ribulose 5-phosphate (R01056, EC 5.3.1.6). Catalysed by ribose 5-phosphate isomerase A: rpiA (ABUW_1807).

[Reaction sequence 4]
1) Acetyl-CoA + Oxaloacetate <=> Citrate. Reaction R00351 (gltA, prpC), as in step 1 of reaction sequence 1.
2) Citrate => cis-Aconitate. Reaction R01325 (acnB, acnA), as in step 2 of reaction sequence 1.
3) cis-Aconitate => Isocitrate. Reaction R01900 (acnB, acnA), as in step 2 of reaction sequence 1.
4) Isocitrate => Glyoxylate. Isocitrate <=> Succinate + Glyoxylate (R00479, EC 4.1.3.1). Catalysed by isocitrate/methylisocitrate lyase: aceA.
5) Acetyl-CoA + Glyoxylate <=> (S)-Malate. (S)-Malate + CoA <=> Acetyl-CoA + H2O + Glyoxylate (R00472, EC 2.3.3.9). Catalysed by malate synthase: glcB (ABUW_2234).
6) (S)-Malate <=> Oxaloacetate. Reaction R00342 (mdh), as in step 10 of reaction sequence 1.

[Reaction sequence 5]
1) 3-Phospho-D-glycerate => 3-Phosphonooxypyruvate. 3-Phospho-D-glycerate + NAD+ <=> 3-Phosphonooxypyruvate + NADH + H+ (R01513, EC 1.1.1.95). Catalysed by D-3-phosphoglycerate dehydrogenase / 2-oxoglutarate reductase: serA (ABUW_0331).
2) 3-Phosphonooxypyruvate => O-Phospho-L-serine. O-Phospho-L-serine + 2-Oxoglutarate <=> 3-Phosphonooxypyruvate + L-Glutamate (R04173, EC 2.6.1.52). Catalysed by phosphoserine aminotransferase: serC (ABUW_0969).
3) O-Phospho-L-serine => L-Serine. O-Phospho-L-serine + H2O <=> L-Serine + Orthophosphate (R00582, EC 3.1.3.3). Catalysed by phosphoserine phosphatase: serB (ABUW_0097); phosphoserine / homoserine phosphotransferase: thrH (ABUW_0723).

[Reaction sequence 6]
1) L-Serine => O-Acetyl-L-serine. L-Serine + Acetyl-CoA <=> O-Acetyl-L-serine + CoA (R00586, EC 2.3.1.30). Catalysed by serine O-acetyltransferase: cysE (ABUW_2362), srpH (ABUW_2415).
2) O-Acetyl-L-serine + Hydrogen sulfide => L-Cysteine. O-Acetyl-L-serine + Hydrogen sulfide <=> L-Cysteine + Acetate (R00897, EC 2.5.1.47). Catalysed by cysteine synthase: cysK (ABUW_3709).

[Reaction sequence 7]
1) Acetyl-CoA <=> Acetyl phosphate. Acetyl-CoA + Orthophosphate <=> CoA + Acetyl phosphate (R00230, EC 2.3.1.8). Catalysed by phosphate acetyltransferase: pta (ABUW_3396).
2) Acetyl phosphate <=> Acetate. ATP + Acetate <=> ADP + Acetyl phosphate (R00315, EC 2.7.2.1). Catalysed by acetate kinase: ackA (ABUW_3395).

[Reaction sequence 8 (genes listed for only part of it)]
1) CO2 + D-Ribulose 1,5-bisphosphate => 3-Phospho-D-glycerate. Reaction R00024. No gene is listed for this step.
2) 3-Phospho-D-glycerate <=> 3-Phospho-D-glyceroyl phosphate. ATP + 3-Phospho-D-glycerate <=> ADP + 3-Phospho-D-glyceroyl phosphate (R01512, EC 2.7.2.3). Catalysed by phosphoglycerate kinase: pgk (ABUW_2271).
3) 3-Phospho-D-glyceroyl phosphate <=> D-Glyceraldehyde 3-phosphate. D-Glyceraldehyde 3-phosphate + Orthophosphate + NAD+ <=> 3-Phospho-D-glyceroyl phosphate + NADH + H+ (R01061, EC 1.2.1.12). Catalysed by glyceraldehyde 3-phosphate dehydrogenase (phosphorylating): gap (ABUW_1050), epd (ABUW_2747).
4) D-Glyceraldehyde 3-phosphate <=> Glycerone phosphate (R01015, EC 5.3.1.1). Catalysed by triosephosphate isomerase (TIM): tpiA (ABUW_3548).
5) D-Glyceraldehyde 3-phosphate + Glycerone phosphate <=> D-Fructose 1,6-bisphosphate. D-Fructose 1,6-bisphosphate <=> Glycerone phosphate + D-Glyceraldehyde 3-phosphate (R01068, EC 4.1.2.13). Catalysed by fructose-bisphosphate aldolase, class II: fba (ABUW_2269).
6) D-Fructose 1,6-bisphosphate => D-Fructose 6-phosphate. D-Fructose 1,6-bisphosphate + H2O <=> D-Fructose 6-phosphate + Orthophosphate (R00762, EC 3.1.3.11). Catalysed by fructose-1,6-bisphosphatase I: fbp1 (ABUW_0990).
7) D-Fructose 6-phosphate + D-Glyceraldehyde 3-phosphate <=> D-Erythrose 4-phosphate + D-Xylulose 5-phosphate. Reaction R01067 (tkt, ABUW_2927, ABUW_2928), as in step 1 of reaction sequence 3.
8) D-Erythrose 4-phosphate + Glycerone phosphate => Sedoheptulose 1,7-bisphosphate. Sedoheptulose 1,7-bisphosphate <=> Glycerone phosphate + D-Erythrose 4-phosphate (R01829, EC 4.1.2.13). Catalysed by fructose-bisphosphate aldolase, class II: fba.
9) From the product of step 7: D-Erythrose 4-phosphate + D-Fructose 6-phosphate <=> Sedoheptulose 7-phosphate + D-Glyceraldehyde 3-phosphate. Reaction R08575 (tal), as in step 2 of reaction sequence 3.
10) From the product of step 8: Sedoheptulose 1,7-bisphosphate => Sedoheptulose 7-phosphate. Reaction R01845. No gene is listed for this step.
11) Sedoheptulose 7-phosphate + D-Glyceraldehyde 3-phosphate <=> D-Ribose 5-phosphate + D-Xylulose 5-phosphate. Reaction R01641 (tkt, ABUW_2927, ABUW_2928), as in step 3 of reaction sequence 3.
12) D-Ribose 5-phosphate <=> D-Ribulose 5-phosphate. Reaction R01056 (rpiA), as in step 5 of reaction sequence 3.
13) From the product of step 11: D-Xylulose 5-phosphate <=> D-Ribulose 5-phosphate. Reaction R01529 (rpe), as in step 4 of reaction sequence 3.
14) D-Ribulose 5-phosphate => D-Ribulose 1,5-bisphosphate. Reaction R01523. No gene is listed for this step.

[Reaction sequence 9 (genes listed for only part of it)]
1) beta-D-Glucose 6-phosphate => D-Glucono-1,5-lactone 6-phosphate. Reaction R02736 or R10907. No gene is listed for this step.
2) D-Glucono-1,5-lactone 6-phosphate => 6-Phospho-D-gluconate. D-Glucono-1,5-lactone 6-phosphate + H2O <=> 6-Phospho-D-gluconate (R02035, EC 3.1.1.31). Catalysed by 6-phosphogluconolactonase: ABUW_1685.
3) 6-Phospho-D-gluconate => D-Ribulose 5-phosphate. Reaction R01528 or R10221. No gene is listed for this step.
4) D-Ribulose 5-phosphate <=> D-Xylulose 5-phosphate. Reaction R01529 (rpe), as in step 4 of reaction sequence 3.
5) From the product of step 3: D-Ribulose 5-phosphate <=> D-Ribose 5-phosphate. Reaction R01056 (rpiA), as in step 5 of reaction sequence 3.
6) D-Ribose 5-phosphate + D-Xylulose 5-phosphate <=> Sedoheptulose 7-phosphate + D-Glyceraldehyde 3-phosphate. Reaction R01641 (tkt, ABUW_2927, ABUW_2928), as in step 3 of reaction sequence 3.
7) Sedoheptulose 7-phosphate + D-Glyceraldehyde 3-phosphate <=> D-Erythrose 4-phosphate + D-Fructose 6-phosphate. Reaction R08575 (tal), as in step 2 of reaction sequence 3.
8) D-Erythrose 4-phosphate + D-Xylulose 5-phosphate <=> D-Fructose 6-phosphate + D-Glyceraldehyde 3-phosphate. Reaction R01067 (tkt, ABUW_2927, ABUW_2928), as in step 1 of reaction sequence 3.
9) D-Fructose 6-phosphate <=> alpha-D-Glucose 6-phosphate. alpha-D-Glucose 6-phosphate <=> D-Fructose 6-phosphate (R13199, EC 5.3.1.9). Catalysed by glucose-6-phosphate isomerase: pgi (ABUW_3817).
10) alpha-D-Glucose 6-phosphate <=> beta-D-Glucose 6-phosphate (R02739, EC 5.3.1.9). Catalysed by glucose-6-phosphate isomerase: pgi.

[Reaction sequence 10 (genes listed for only part of it)]
1) alpha-D-Glucose => alpha-D-Glucose 6-phosphate. Reaction R01786 or R02189 or R09085. No gene is listed for this step.
2) alpha-D-Glucose 6-phosphate <=> D-Fructose 6-phosphate. Reaction R13199 (pgi), as in step 9 of reaction sequence 9.
3) D-Fructose 6-phosphate => D-Fructose 1,6-bisphosphate. Reaction R00756 or R05805. No gene is listed for this step.
4) D-Fructose 1,6-bisphosphate <=> Glycerone phosphate + D-Glyceraldehyde 3-phosphate. Reaction R01068 (fba), as in step 5 of reaction sequence 8.
5) Glycerone phosphate <=> D-Glyceraldehyde 3-phosphate. Reaction R01015 (tpiA), as in step 4 of reaction sequence 8.
6) D-Glyceraldehyde 3-phosphate <=> 3-Phospho-D-glyceroyl phosphate. Reaction R01061 (gap, epd), as in step 3 of reaction sequence 8.
7) 3-Phospho-D-glyceroyl phosphate <=> 3-Phospho-D-glycerate. Reaction R01512 (pgk), as in step 2 of reaction sequence 8.
8) 3-Phospho-D-glycerate <=> 2-Phospho-D-glycerate. 2-Phospho-D-glycerate <=> 3-Phospho-D-glycerate (R01518, EC 5.4.2.12). Catalysed by 2,3-bisphosphoglycerate-independent phosphoglycerate mutase: gpmI (ABUW_3643).
9) 2-Phospho-D-glycerate <=> Phosphoenolpyruvate. 2-Phospho-D-glycerate <=> Phosphoenolpyruvate + H2O (R00658, EC 4.2.1.11). Catalysed by enolase 1/2/3: eno (ABUW_1827).
10) Phosphoenolpyruvate => Pyruvate. Reaction R00200. No gene is listed for this step.

[Reaction sequence 11 (genes listed for only part of it)]
1) beta-D-Glucose 6-phosphate => D-Glucono-1,5-lactone 6-phosphate. Reaction R02736. No gene is listed for this step.
2) D-Glucono-1,5-lactone 6-phosphate => 6-Phospho-D-gluconate. Reaction R02035 (ABUW_1685), as in step 2 of reaction sequence 9.
3) 6-Phospho-D-gluconate => 2-Dehydro-3-deoxy-6-phospho-D-gluconate. 6-Phospho-D-gluconate <=> 2-Dehydro-3-deoxy-6-phospho-D-gluconate + H2O (R02036, EC 4.2.1.12). Catalysed by phosphogluconate dehydratase: edd (ABUW_3394).
4) 2-Dehydro-3-deoxy-6-phospho-D-gluconate <=> D-Glyceraldehyde 3-phosphate + Pyruvate (R05605, EC 4.1.2.14). Catalysed by 2-dehydro-3-deoxyphosphogluconate aldolase / (4S)-4-hydroxy-2-oxoglutarate aldolase: eda (ABUW_3393).

[Reaction sequence 12 (genes listed for only part of it)]
1) Phosphoenolpyruvate => Oxaloacetate. Orthophosphate + Oxaloacetate <=> H2O + Phosphoenolpyruvate + CO2 (R00345, EC 4.1.1.31). Catalysed by phosphoenolpyruvate carboxylase: ppc (ABUW_0031).
2) Oxaloacetate <=> (S)-Malate. Reaction R00343. No gene is listed for this step.
3) (S)-Malate <=> Pyruvate + CO2. (S)-Malate + NADP+ <=> Pyruvate + CO2 + NADPH + H+ (R00216, EC 1.1.1.40). Catalysed by malate dehydrogenase (oxaloacetate-decarboxylating)(NADP+): ABUW_1220.
4) Pyruvate => Phosphoenolpyruvate. Reaction R00206. No gene is listed for this step.

[Further reactions]
* Acetyl-CoA => Malonyl-CoA. ATP + Acetyl-CoA + HCO3- <=> ADP + Orthophosphate + Malonyl-CoA (R00742, EC 6.4.1.2). Catalysed by acetyl-CoA carboxylase, biotin carboxylase subunit: accC (ABUW_1696); acetyl-CoA carboxylase carboxyl transferase subunit alpha: accA (ABUW_3274); acetyl-CoA carboxylase carboxyl transferase subunit beta: accD (ABUW_0623); acetyl-CoA carboxylase biotin carboxyl carrier protein: accB (ABUW_1697); acetyl-CoA/propionyl-CoA/long-chain acyl-CoA carboxylase, biotin carboxylase, biotin carboxyl carrier protein: bccA (ABUW_2603).
* 3-Hydroxypropionyl-CoA => Propenoyl-CoA. 3-Hydroxypropionyl-CoA <=> Propenoyl-CoA + H2O (R03045, EC 4.2.1.17). Catalysed by 3-hydroxyacyl-CoA dehydrogenase / enoyl-CoA hydratase / 3-hydroxybutyryl-CoA epimerase: ABUW_0637; 3-hydroxyacyl-CoA dehydrogenase / enoyl-CoA hydratase / 3-hydroxybutyryl-CoA epimerase / enoyl-CoA isomerase: fadB (ABUW_3572).
* Propanoyl-CoA => (S)-Methylmalonyl-CoA. ATP + Propanoyl-CoA + HCO3- <=> ADP + Orthophosphate + (S)-Methylmalonyl-CoA (R01859, EC 6.4.1.3). Catalysed by acetyl-CoA/propionyl-CoA/long-chain acyl-CoA carboxylase, biotin carboxylase, biotin carboxyl carrier protein: bccA.
* Crotonoyl-CoA <=> (S)-3-Hydroxybutanoyl-CoA. (S)-3-Hydroxybutanoyl-CoA <=> Crotonoyl-CoA + H2O (R03026, EC 4.2.1.17). Catalysed by 3-hydroxyacyl-CoA dehydrogenase / enoyl-CoA hydratase / 3-hydroxybutyryl-CoA epimerase: ABUW_0637; 3-hydroxyacyl-CoA dehydrogenase / enoyl-CoA hydratase / 3-hydroxybutyryl-CoA epimerase / enoyl-CoA isomerase: fadB.
* (S)-3-Hydroxybutanoyl-CoA <=> Acetoacetyl-CoA. (S)-3-Hydroxybutanoyl-CoA + NAD+ <=> Acetoacetyl-CoA + NADH + H+ (R01975, EC 1.1.1.35). Catalysed by 3-hydroxyacyl-CoA dehydrogenase / enoyl-CoA hydratase / 3-hydroxybutyryl-CoA epimerase: ABUW_0637; 3-hydroxyacyl-CoA dehydrogenase / enoyl-CoA hydratase / 3-hydroxybutyryl-CoA epimerase / enoyl-CoA isomerase: fadB.
* Acetoacetyl-CoA <=> Acetyl-CoA. 2 Acetyl-CoA <=> CoA + Acetoacetyl-CoA (R00238, EC 2.3.1.9). Catalysed by acetyl-CoA C-acetyltransferase: ABUW_0638, ABUW_0647, ABUW_1674, ABUW_2099.
* Pyruvate => Phosphoenolpyruvate. ATP + Pyruvate + H2O <=> AMP + Phosphoenolpyruvate + Orthophosphate (R00199, EC 2.7.9.2). Catalysed by pyruvate, water dikinase: ppsA (ABUW_1555).
* Hydrogen peroxide => Oxygen. 2 Hydrogen peroxide <=> Oxygen + 2 H2O (R00009, EC 1.11.1.6). Catalysed by catalase: katE (ABUW_2436), ABUW_2504.
* Glycine => L-Serine. 5,10-Methylenetetrahydrofolate + Glycine + H2O <=> Tetrahydrofolate + L-Serine (R00945, EC 2.1.2.1). Catalysed by glycine hydroxymethyltransferase: glyA (ABUW_1333).
* Glycine => Ammonia. Glycine + Tetrahydrofolate + NAD+ <=> 5,10-Methylenetetrahydrofolate + Ammonia + CO2 + NADH + H+ (R01221, EC 1.4.1.27). Catalysed by dihydrolipoyl dehydrogenase: ABUW_0513, lpdA1, lpdA2; glycine cleavage system H protein: gcvH (ABUW_2283).
* (S)-Malate <=> Pyruvate. (S)-Malate + NAD+ <=> Pyruvate + CO2 + NADH + H+ (R00214, EC 1.1.1.38). Catalysed by malate dehydrogenase (oxaloacetate-decarboxylating): sfcA (ABUW_3746).
* Acetate => Acetyl-CoA. ATP + Acetate + CoA <=> AMP + Diphosphate + Acetyl-CoA (R00235, EC 6.2.1.1). Catalysed by acetyl-CoA synthetase: acsA (ABUW_0175), ABUW_1574, ABUW_3781.
* 10-Formyltetrahydrofolate => 5,10-Methenyltetrahydrofolate. 5,10-Methenyltetrahydrofolate + H2O <=> 10-Formyltetrahydrofolate + H+ (R01655, EC 3.5.4.9). Catalysed by methylenetetrahydrofolate dehydrogenase (NADP+) / methenyltetrahydrofolate cyclohydrolase: folD (ABUW_0907).
* 5,10-Methenyltetrahydrofolate => 5,10-Methylenetetrahydrofolate. 5,10-Methylenetetrahydrofolate + NADP+ <=> 5,10-Methenyltetrahydrofolate + NADPH (R01220, EC 1.5.1.5). Catalysed by methylenetetrahydrofolate dehydrogenase (NADP+) / methenyltetrahydrofolate cyclohydrolase: folD.
* 5,10-Methylenetetrahydrofolate => 5-Methyltetrahydrofolate. 5-Methyltetrahydrofolate + NAD+ <=> 5,10-Methylenetetrahydrofolate + NADH + H+ (R07168, EC 1.5.1.54). Catalysed by methylenetetrahydrofolate reductase (NADH): metF (ABUW_1223), ABUW_1945.
* Propanoyl-CoA => Propenoyl-CoA. Electron-transferring flavoprotein + Propanoyl-CoA <=> Reduced electron-transferring flavoprotein + Propenoyl-CoA (R04432, EC 1.3.8.1). Catalysed by butyryl-CoA dehydrogenase: ABUW_3780.
* 3-Oxopropanoate => Acetyl-CoA. 3-Oxopropanoate + CoA + NAD+ <=> Acetyl-CoA + CO2 + NADH + H+ (R00705, EC 1.2.1.18, 1.2.1.27). Catalysed by malonate-semialdehyde dehydrogenase (acetylating) / methylmalonate-semialdehyde dehydrogenase: mmsA2 (ABUW_1464), mmsA1 (ABUW_3783).
* 3-Oxopropanoate => Acetyl-CoA. 3-Oxopropanoate + CoA + NADP+ <=> Acetyl-CoA + CO2 + NADPH + H+ (R00706, EC 1.2.1.18). Catalysed by malonate-semialdehyde dehydrogenase (acetylating) / methylmalonate-semialdehyde dehydrogenase: mmsA2, mmsA1.
* Dihydrolipoylprotein => Lipoylprotein. Dihydrolipoylprotein + NAD+ <=> Lipoylprotein + NADH + H+ (R03815, EC 1.8.1.4). Catalysed by dihydrolipoyl dehydrogenase: ABUW_0513, lpdA1, lpdA2.
* D-Ribose 5-phosphate <=> 5-Phospho-alpha-D-ribose 1-diphosphate. ATP + D-Ribose 5-phosphate <=> AMP + 5-Phospho-alpha-D-ribose 1-diphosphate (R01049, EC 2.7.6.1). Catalysed by ribose-phosphate pyrophosphokinase: ABUW_1942, prs (ABUW_3097).
* 2-Oxoglutarate <=> L-Glutamate. L-Glutamate + NADP+ + H2O <=> 2-Oxoglutarate + Ammonia + NADPH + H+ (R00248, EC 1.4.1.3). Catalysed by glutamate dehydrogenase (NAD(P)+): gdh (ABUW_0350).
* Pyruvate => Acetyl-CoA. Pyruvate + CoA + NAD+ <=> Acetyl-CoA + CO2 + NADH + H+ (R00209, EC 1.2.1.104). Catalysed by pyruvate dehydrogenase E1 component: aceE (ABUW_0155); dihydrolipoyl dehydrogenase: ABUW_0513, lpdA1, lpdA2; pyruvate dehydrogenase E2 component (dihydrolipoyllysine-residue acetyltransferase): aceF (ABUW_0156), acoC (ABUW_2129).
* Butanoyl-CoA => Crotonoyl-CoA. Butanoyl-CoA + FAD <=> FADH2 + Crotonoyl-CoA (R01175, EC 1.3.8.1). Catalysed by butyryl-CoA dehydrogenase: ABUW_3780.
* (S)-3-Hydroxybutanoyl-CoA <=> Acetoacetyl-CoA. (S)-3-Hydroxybutanoyl-CoA + NADP+ <=> Acetoacetyl-CoA + NADPH + H+ (R01976, EC 1.1.1.157). Catalysed by 3-hydroxybutyryl-CoA dehydrogenase: dcaH (ABUW_2470), paaC (ABUW_2528).
* D-Glyceraldehyde 3-phosphate => 3-Phospho-D-glycerate. D-Glyceraldehyde 3-phosphate + NADP+ + H2O <=> 3-Phospho-D-glycerate + NADPH + H+ (R01058, EC 1.2.1.9). Catalysed by glyceraldehyde-3-phosphate dehydrogenase (NADP+): gapN (ABUW_3390).
* 2-Oxoglutarate => Succinyl-CoA. 2-Oxoglutarate + CoA + NAD+ <=> Succinyl-CoA + CO2 + NADH + H+ (R08549, EC 1.2.1.105). Catalysed by 2-oxoglutarate dehydrogenase E1 component: sucA; dihydrolipoyl dehydrogenase: ABUW_0513, lpdA1, lpdA2; 2-oxoglutarate dehydrogenase E2 component (dihydrolipoamide succinyltransferase): sucB.
* alpha-D-Glucose 6-phosphate <=> beta-D-Fructose 6-phosphate (R02740, EC 5.3.1.9). Catalysed by glucose-6-phosphate isomerase: pgi.
* L-Serine => Ammonia + Pyruvate. L-Serine <=> Pyruvate + Ammonia (R00220, EC 4.3.1.17, 4.3.1.19). Catalysed by L-serine dehydratase: sdaA (ABUW_2537); threonine dehydratase: ilvA2 (ABUW_0706), ilvA1 (ABUW_1806).
* D-Gluconic acid => 6-Phospho-D-gluconate. ATP + D-Gluconic acid <=> ADP + 6-Phospho-D-gluconate (R01737, EC 2.7.1.12). Catalysed by gluconokinase: gntK (ABUW_3391).
* Formaldehyde => Formate. S-Formylglutathione + H2O <=> Formate + Glutathione (R00527, EC 3.1.2.12). Catalysed by S-formylglutathione hydrolase: fghA (ABUW_3233).
* Formaldehyde => Formate. S-(Hydroxymethyl)glutathione + NAD+ <=> S-Formylglutathione + NADH + H+ (R06983, EC 1.1.1.284). Catalysed by S-(hydroxymethyl)glutathione dehydrogenase / alcohol dehydrogenase: adhC (ABUW_2057).

This pathway is Carbon metabolism - Acinetobacter baumannii AB5075-UW.
KEGG pathway aban01200
Class: Pathway map

[Modules complete in this genome]
* Serine biosynthesis, glycerate-3P => serine (M00020)
* Cysteine biosynthesis, serine => cysteine (M00021)
* Citrate cycle, first carbon oxidation, oxaloacetate => 2-oxoglutarate (M00010)
* Citrate cycle, second carbon oxidation, 2-oxoglutarate => oxaloacetate (M00011)
* Glyoxylate cycle (M00012)
* PRPP biosynthesis, ribose-5P => PRPP (M00005)
* Pentose phosphate pathway, non-oxidative phase, fructose-6P => ribose-5P (M00007)
* Citrate cycle (TCA cycle, Krebs cycle) (M00009)
* Phosphate acetyltransferase-acetate kinase pathway, acetyl-CoA => acetate (M00579)
* CAM (Crassulacean acid metabolism), dark (M00168)
* Pyruvate oxidation, pyruvate => acetyl-CoA (M00307)
* Methylcitrate cycle (M00982)
